Redox Metabolism in an organism or community that the file does not name
Subsystem of MYb375 (Mvgnu/glyclact), a genome-scale metabolic model of an organism or community that the file does not name. It holds 3 reactions and 3 genes.
The model file names no subsystems; reactions are grouped by the subsystem or pathway that their identifiers have in BiGG, VMH, KEGG or MetaCyc, so a group may be only a fragment of its pathway.

1. Aldehyde dehydrogenase  formaldehyde  NAD (ALDD1), EC 1.2.1.46
   Formaldehyde + H2O + NAD+ => Formate + 2 H+ + NADH  (cytosol)
   Genes: NOEGBLFC_02862

2. CMCBTFL
   Carboxymycobactin T (R=8 carbon, final carbon is carboxyl group) [cytosol] + Iron (Fe3+) [extracellular space] => Iron(III) chelated carboxymycobactin T (R=8 carbon, final carbon is carboxyl group) [cytosol]
   Genes: NOEGBLFC_00244 and NOEGBLFC_04130

3. CMCBTFU
   Iron(III) chelated carboxymycobactin T (R=8 carbon, final carbon is carboxyl group) => Carboxymycobactin T (R=8 carbon, final carbon is carboxyl group) + Iron (Fe3+) + H+  (cytosol)
   Genes: NOEGBLFC_00244 and NOEGBLFC_04130

Genes: NOEGBLFC_02862, NOEGBLFC_00244, NOEGBLFC_04130